Pathway: Monobactam biosynthesis - Mycobacterium tuberculosis CTRI-2
KEGG pathway mto00261
Organism: Mycobacterium tuberculosis CTRI-2 (Prokaryotes > Bacteria > Actinomycetota > Mycobacterium)
Genes are placed on KEGG's reference pathway by orthology. The organism may not use every step.
Class: Metabolism > Biosynthesis of other secondary metabolites

Monobactams are beta-lactam antibiotics containing a monocyclic beta-lactam nucleus, which is structurally different from penicillin and cephalosporin core structures with another fused ring. This diagram shows biosynthesis of nocardicin A, a naturally occurring monobactam, via the pentapeptide formed by condensation of L-4-hydroxyphenylglycine (L-pHPG), L-arginine and L-serine. Other naturally occurring monobactams are also shown but the biosynthetic pathway is not yet fully characterized. Sulfazecin and other 3-aminomonobactamic acid derivatives are derived from serine or threonine, and tabtoxinine-beta-lactam is a phytotoxin. Aztreonam, a synthetic monobactam originally isolated as SQ 26,180 from Chromobacterium violaceum, is the first clinically used monobactam.

## Reactions
* L-4-Hydroxyphenylglycine + L-Arginine + L-Serine => Nocardicin G. 5 ATP + 3 L-4-Hydroxyphenylglycine + L-Arginine + L-Serine + H2O <=> 5 AMP + 5 Diphosphate + Nocardicin G + L-4-Hydroxyphenylglycyl-L-arginine (R10880). Catalysed by MbtH protein: mbtH (MTCTRI2_2420).
* L-Aspartate => 4-Phospho-L-aspartate. ATP + L-Aspartate <=> ADP + 4-Phospho-L-aspartate (R00480, EC 2.7.2.4). Catalysed by aspartate kinase: ask (MTCTRI2_3780).
* Sulfate => Adenylyl sulfate. ATP + Sulfate <=> Diphosphate + Adenylyl sulfate (R00529, EC 2.7.7.4). Catalysed by bifunctional enzyme CysN/CysC: cysN (MTCTRI2_1317); sulfate adenylyltransferase subunit 2: cysD (MTCTRI2_1316).
* Pyruvate + L-Aspartate 4-semialdehyde => (2S,4S)-4-Hydroxy-2,3,4,5-tetrahydrodipicolinate. L-Aspartate 4-semialdehyde + Pyruvate <=> (2S,4S)-4-Hydroxy-2,3,4,5-tetrahydrodipicolinate + H2O (R10147, EC 4.3.3.7). Catalysed by 4-hydroxy-tetrahydrodipicolinate synthase: dapA (MTCTRI2_2806).
* (2S,4S)-4-Hydroxy-2,3,4,5-tetrahydrodipicolinate => 2,3,4,5-Tetrahydrodipicolinate. 2,3,4,5-Tetrahydrodipicolinate + NAD+ + H2O <=> (2S,4S)-4-Hydroxy-2,3,4,5-tetrahydrodipicolinate + NADH + H+ (R04198, EC 1.17.1.8). Catalysed by 4-hydroxy-tetrahydrodipicolinate reductase: dapB (MTCTRI2_2826).
* (2S,4S)-4-Hydroxy-2,3,4,5-tetrahydrodipicolinate => 2,3,4,5-Tetrahydrodipicolinate. 2,3,4,5-Tetrahydrodipicolinate + NADP+ + H2O <=> (2S,4S)-4-Hydroxy-2,3,4,5-tetrahydrodipicolinate + NADPH + H+ (R04199, EC 1.17.1.8). Catalysed by 4-hydroxy-tetrahydrodipicolinate reductase: dapB.

## Other genes on the map
* asd (MTCTRI2_3779): aspartate-semialdehyde dehydrogenase [K00133; EC 1.2.1.11]
